One subsystem of AGORA2 Enterococcus faecalis TUSoD Ef11, a genome-scale metabolic model of Enterococcus faecalis TUSoD Ef11, version 2.01: 19 reactions and 12 genes.

- 2-methylbutanoyl-CoA(4-) + dihydrolipoamide <=> S-(2-Methylbutanoyl)-dihydrolipoamide + CoA in the cytosol. (S)-2-methylbutanoyl-CoA:enzyme N6-(dihydrolipoyl)lysine S-(2-methylbutanoyl)transferase (EC 2.3.1.168), encoded by HMPREF0347_RS16140.
- dihydrolipoamide + Isovaleryl-CoA <=> S-(2-Methylbutanoyl)-dihydrolipoamide + CoA in the cytosol. 3-methylbutanoyl-CoA:enzyme N6-(dihydrolipoyl)lysine (EC 2.3.1.168), encoded by HMPREF0347_RS16140.
- 2-Methyl-1-hydroxybutyl-TPP + lipoamide <=> S-(2-Methylbutanoyl)-dihydrolipoamide + Thiamine diphosphate in the cytosol. LPAMMBT2 (EC 1.2.4.4), encoded by HMPREF0347_RS16130 and HMPREF0347_RS16135.
- 3-methyl-2-oxobutanoate + H+ + Thiamine diphosphate => 2-Methyl-1-hydroxypropyl-TPP + CO2 in the cytosol. Branched-chain alpha-keto acid dehydrogenase, E1 component, beta subunit (EC 1.2.4.4), encoded by HMPREF0347_RS16130 and HMPREF0347_RS16135.
- 2-Methyl-1-hydroxypropyl-TPP + lipoamide <=> S-(2-Methylpropanoyl)-dihydrolipoamide + Thiamine diphosphate in the cytosol. LPAMMPT (EC 1.2.4.4), encoded by HMPREF0347_RS16130 and HMPREF0347_RS16135.
- dihydrolipoamide + isobutyryl-CoA(4-) <=> S-(2-Methylpropanoyl)-dihydrolipoamide + CoA in the cytosol. 2-methylpropanoyl-coa[c]:enzyme N6-(dihydrolipoyl)lysine (EC 2.3.1.168), encoded by HMPREF0347_RS16140.
- 3-methyl-2-oxopentanoate + H+ + Thiamine diphosphate => 2-Methyl-1-hydroxybutyl-TPP + CO2 in the cytosol. 3 methyl 2 oxopentanoate decarboxylase (EC 1.2.4.4), encoded by HMPREF0347_RS16130 and HMPREF0347_RS16135.
- 4-methyl-2-oxopentanoate + H+ + Thiamine diphosphate => 3-Methyl-1-hydroxybutyl-TPP + CO2 in the cytosol. 4-methyl-2-oxopentanoate decarboxylase (EC 1.2.4.4), encoded by HMPREF0347_RS16135 and HMPREF0347_RS16130.
- 3-Methyl-1-hydroxybutyl-TPP + lipoamide <=> S-(3-Methylbutanoyl)-dihydrolipoamide + Thiamine diphosphate in the cytosol. LPAMMBT (EC 1.2.4.4), encoded by HMPREF0347_RS16135 and HMPREF0347_RS16130.
- H+ + Pyruvate + Thiamine diphosphate => CO2 + Hydroxy ethyl Thiamin diphosphate in the cytosol. pyruvatethiamin diphosphate acetaldehydetransferase (EC 2.2.1.6), encoded by HMPREF0347_RS09015 or (HMPREF0347_RS17335 and HMPREF0347_RS17340) or WP_002388938.1.
- S-Acetyldihydrolipoamide + Thiamine diphosphate => Hydroxy ethyl Thiamin diphosphate + lipoamide in the cytosol. Lipoamide synthase (EC 1.2.4.1), encoded by HMPREF0347_RS17340 and HMPREF0347_RS17335.
- H+ + 2 Pyruvate => (S)-2-Acetolactate + CO2 in the cytosol. acetolactate synthase (EC 2.2.1.6), encoded by WP_002388938.1.
- L-leucine <=> (3R)-beta-Leucine in the cytosol. (2S)-alpha-Leucine 2,3-aminomutase, encoded by WP_002389683.1 or HMPREF0347_RS20130.
- 2-Oxoglutarate + L-isoleucine <=> 3-methyl-2-oxopentanoate + L-glutamate in the cytosol. Isoleucine Transaminase (EC 2.6.1.42), encoded by 553209.3.754_18.peg.
- 2-Oxoglutarate + L-leucine <=> 4-methyl-2-oxopentanoate + L-glutamate in the cytosol. Leucine Transaminase (EC 2.6.1.42, 2.6.1.6, 2.6.1.67), encoded by 553209.3.754_18.peg.
- 2-Oxoglutarate + L-valine <=> 3-methyl-2-oxobutanoate + L-glutamate in the cytosol. Valine Transaminase (EC 2.6.1.42, 2.6.1.6), encoded by 553209.3.754_18.peg.
- L-erythro-3-Methylmalyl-CoA <=> H2O + H+ + Mesaconyl-CoA in the cytosol. (2R,3S)-2-methylmalyl-CoA hydro-lyase (2-methylfumaryl-CoA-forming), encoded by WP_002357164.1.
- 2-methyl-3-oxopropanoate + CoA + NAD+ => CO2 + NADH + Propanoyl-CoA in the cytosol. methylmalonate-semialdehyde dehydrogenase (EC 1.2.1.27), encoded by HMPREF0347_RS13715.
- CoA + 3-oxopropanoate + NAD+ => Acetyl-CoA + CO2 + NADH in the cytosol. methylmalonate-semialdehyde dehydrogenase (malonic semialdehyde) (EC 1.2.1.27), encoded by HMPREF0347_RS13715.

Genes: HMPREF0347_RS16140, HMPREF0347_RS16130, HMPREF0347_RS16135, WP_002388938.1, HMPREF0347_RS09015, HMPREF0347_RS17335, HMPREF0347_RS17340, WP_002389683.1, HMPREF0347_RS20130, 553209.3.754_18.peg, WP_002357164.1, HMPREF0347_RS13715

Subsystem: Valine, leucine, and isoleucine metabolism